One subsystem of Bacteroides_fragilis_YCH46_SEED_model (yw595/SEED), a genome-scale metabolic model of Bacteroides fragilis YCH46: 3 reactions and 3 genes.

- NAD + 3-Phosphoglycerate <=> NADH + H+ + 3-Phosphonooxypyruvate in the cytosol. 3-Phospho-D-glycerate:NAD+ 2-oxidoreductase (EC 1.1.1.95), encoded by peg.1579.
- 2-Oxoglutarate + phosphoserine <=> L-Glutamate + 3-Phosphonooxypyruvate in the cytosol. 3-Phosphoserine:2-oxoglutarate aminotransferase (EC 2.6.1.52), encoded by peg.1533.
- H2O + phosphoserine => Phosphate + L-Serine + H+ in the cytosol. L-O-Phosphoserine phosphohydrolase (EC 3.1.3.3), encoded by peg.2074.

Subsystem: Serine Biosynthesis